Fatty acid degradation - Methanothermobacter sp. THM-2
KEGG pathway metj00071
Organism: Methanothermobacter sp. THM-2 (Prokaryotes > Archaea > Methanobacteriota > Methanothermobacter)
The steps and any description are KEGG's general ones. This genome's genes are matched to them by orthology.
Only part of this genome's gene assignments is listed here.
Class: Metabolism > Lipid metabolism

Reactions:
3-Oxohexanoyl-CoA <=> Butanoyl-CoA + Acetyl-CoA. Acetyl-CoA + Butanoyl-CoA <=> CoA + 3-Oxohexanoyl-CoA (R01177, EC 2.3.1.9). Catalysed by acetyl-CoA C-acetyltransferase: FZP68_00660.
Acetoacetyl-CoA <=> Acetyl-CoA. 2 Acetyl-CoA <=> CoA + Acetoacetyl-CoA (R00238, EC 2.3.1.9). Catalysed by acetyl-CoA C-acetyltransferase: FZP68_00660.
